Calvin-Benson cycle in an organism or community that the file does not name
Subsystem of Model Exported from COBRA Toolbox (emilpaulitz/PCM), a genome-scale metabolic model of an organism or community that the file does not name. It holds 18 reactions and 28 genes.

- NADP+ + Malate <=> NADPH + Oxaloacetate + H+, proton in the chloroplast. (S)-malate:NADP+ oxidoreductase (EC 1.1.1.82), encoded by ATTanz_1_5G57870.
- alpha-Ketoglutarate, 2-Oxoglutarate + Aspartate <=> Glutamate + Oxaloacetate in the chloroplast. L-Aspartate:2-oxoglutarate aminotransferase (EC 2.6.1.1), encoded by ATTanz_1_2G22260 or ATTanz_1_4G39110.
- Orthophosphate + Oxaloacetate + H+, proton => H2O, water + CO2, carbon dioxide + Phosphoenolpyruvate in the chloroplast. phosphate:oxaloacetate carboxy-lyase (adding phosphate;phosphoenolpyruvate-forming) (EC 4.1.1.31), no gene assigned. Imported from aragem model, gpr from Uniprot
- H2O, water + Fructose 1,6-bisphosphate => Orthophosphate + 2 H+, proton + D-Fructose 6-phosphate in the chloroplast. D-Fructose-1,6-bisphosphate 1-phosphohydrolase (EC 3.1.3.11), encoded by ATTanz_1_3G49720.
- NAD+ + Orthophosphate + Glyceraldehyde 3-phosphate <=> NADH + H+, proton + 3-Phospho-D-glyceroyl phosphate in the chloroplast. D-glyceraldehyde-3-phosphate:NAD+ oxidoreductase (phosphorylating) (EC 1.2.1.12, 1.2.1.59), encoded by ATTanz_1_1G24980 or ATTanz_1_1G71110.
- NADPH + H+, proton + 3-Phospho-D-glyceroyl phosphate => NADP+ + Orthophosphate + Glyceraldehyde 3-phosphate in the chloroplast. D-glyceraldehyde-3-phosphate:NADP+ oxidoreductase (phosphorylating) (EC 1.2.1.13, 1.2.1.59), encoded by ATTanz_1_3G35630 or (ATTanz_1_1G21740 and ATTanz_1_1G41810) or (ATTanz_1_1G21740 and ATTanz_1_3G35630) or (ATTanz_1_1G41810 and ATTanz_1_3G35630).
- Glyceraldehyde 3-phosphate <=> glycerone phosphate in the chloroplast. D-glyceraldehyde-3-phosphate aldose-ketose-isomerase (EC 5.3.1.1), encoded by ATTanz_1_2G21350.
- Fructose 1,6-bisphosphate <=> 4 H+, proton + glycerone phosphate + Glyceraldehyde 3-phosphate in the chloroplast. D-fructose-1,6-bisphosphate D-glyceraldehyde-3-phosphate-lyase (glycerone-phosphate-forming) (EC 4.1.2.13), encoded by ATTanz_1_2G10470 or ATTanz_1_2G21500 or ATTanz_1_4G46070.
- D-Fructose 6-phosphate + Glyceraldehyde 3-phosphate <=> 2 H+, proton + Xylulose 5-phosphate + Erythrose 4-phosphate in the chloroplast. D-Fructose 6-phosphate:D-glyceraldehyde-3-phosphate glycolaldehyde transferase (EC 2.2.1.1), encoded by ATTanz_1_2G44510 or ATTanz_1_3G56040.
- ThPP, Thiamine pyrophosphate + 2 H+, proton + Xylulose 5-phosphate <=> Glyceraldehyde 3-phosphate + alpha,beta-Dihydroxyethyl-TPP in the chloroplast. D-xylulose-5-phosphate:thiamin diphosphate glycolaldehydetransferase; (EC 2.2.1.1), encoded by ATTanz_1_2G44510 or ATTanz_1_3G56040.
- ThPP, Thiamine pyrophosphate + 2 H+, proton + Sedoheptulose 7-phosphate <=> D-Ribose 5-phosphate + alpha,beta-Dihydroxyethyl-TPP in the chloroplast. D-sedoheptulose-7-phosphate:thiamin diphosphate glycolaldehydetransferase (EC 2.2.1.1), encoded by ATTanz_1_2G44510 or ATTanz_1_3G56040.
- D-Ribose 5-phosphate <=> Ribulose 5-phosphate in the chloroplast. D-ribose-5-phosphate aldose-ketose-isomerase (EC 5.3.1.6), encoded by ATTanz_1_3G13890.
- Adenosine 5-triphosphate + Ribulose 5-phosphate => Adenosine 5-diphosphate + H+, proton + Ribulose 1,5-bisphosphate in the chloroplast. Ru5P kinase (EC 2.7.1.19), encoded by ATTanz_1_1G38450.
- Adenosine 5-triphosphate + 3-Phosphoglycerate <=> Adenosine 5-diphosphate + 3-Phospho-D-glyceroyl phosphate in the chloroplast. ATP:3-phospho-D-glycerate 1-phosphotransferase (EC 2.7.2.3), encoded by ATTanz_1_1G50360 or ATTanz_1_3G21580.
- H2O, water + CO2, carbon dioxide + Ribulose 1,5-bisphosphate => 2 H+, proton + 2 3-Phosphoglycerate + rubisco carboxylation/oxygenation constraint in the chloroplast. RuBisCO (EC 4.1.1.39), encoded by (ATTanz_1_CG10680 and ATTanz_1_1G59290) or (ATTanz_1_CG10790 and ATTanz_1_1G59290) or (ATTanz_1_CG10880 and ATTanz_1_1G59290) or (ATTanz_1_CG10980 and ATTanz_1_1G59290) or (ATTanz_1_CG10680 and ATTanz_1_5G38820) or (ATTanz_1_CG10680 and ATTanz_1_5G38830) or (ATTanz_1_CG10680 and ATTanz_1_5G38840) or (ATTanz_1_CG10790 and ATTanz_1_5G38820) or (ATTanz_1_CG10790 and ATTanz_1_5G38830) or (ATTanz_1_CG10790 and ATTanz_1_5G38840) or (ATTanz_1_CG10880 and ATTanz_1_5G38820) or (ATTanz_1_CG10880 and ATTanz_1_5G38830) or (ATTanz_1_CG10880 and ATTanz_1_5G38840) or (ATTanz_1_CG10980 and ATTanz_1_5G38820) or (ATTanz_1_CG10980 and ATTanz_1_5G38830) or (ATTanz_1_CG10980 and ATTanz_1_5G38840).
- Sedoheptulose 1,7-bisphosphate <=> glycerone phosphate + Erythrose 4-phosphate in the chloroplast. sedoheptulose 1,7-bisphosphate D-glyceraldehyde-3-phosphate-lyase (EC 4.1.2.13), encoded by ATTanz_1_2G10470 or ATTanz_1_2G21500 or ATTanz_1_4G46070.
- H2O, water + Sedoheptulose 1,7-bisphosphate => Orthophosphate + Sedoheptulose 7-phosphate in the chloroplast. Sedoheptulose 1,7-bisphosphate 1-phosphohydrolase (EC 3.1.3.11, 3.1.3.37), encoded by ATTanz_1_3G51430.
- NAD+ + Malate => NADH + CO2, carbon dioxide + Pyruvate in the chloroplast. (S)-malate:NAD+ oxidoreductase (decarboxylating) (EC 1.1.1.38, 1.1.1.39), no gene assigned. Imported from aragem model, gpr from Uniprot

Genes: ATTanz_1_5G57870, ATTanz_1_2G22260, ATTanz_1_4G39110, ATTanz_1_3G49720, ATTanz_1_2G21350, ATTanz_1_3G13890, ATTanz_1_1G24980, ATTanz_1_1G71110, ATTanz_1_3G35630, ATTanz_1_1G21740, ATTanz_1_1G41810, ATTanz_1_2G44510, ATTanz_1_3G56040, ATTanz_1_2G10470, ATTanz_1_2G21500, ATTanz_1_4G46070, ATTanz_1_1G50360, ATTanz_1_3G21580, ATTanz_1_3G51430, ATTanz_1_CG10680, ATTanz_1_1G59290, ATTanz_1_CG10790, ATTanz_1_CG10880, ATTanz_1_CG10980, ATTanz_1_5G38820, ATTanz_1_5G38830, ATTanz_1_5G38840, ATTanz_1_1G38450